GCA_030296915.1 (dienerlab/2026_strain_course): pyruvate fermentation to acetate II
Organism: an organism or community that the file does not name
4 reactions and 3 genes.

1. pyruvate:NAD+ 2-oxidoreductase (CoA-acetylating), EC 1.2.1.104
   Pyruvate + NAD + CoA → CO2 + NADH + Acetyl-CoA  (cytosol)
   Genes: AP028031_1_1645

2. acetyl-CoA:phosphate acetyltransferase, EC 2.3.1.8
   Phosphate + Acetyl-CoA ⇌ CoA + Acetylphosphate  (cytosol)
   Genes: AP028031_1_1921

3. ATP:acetate phosphotransferase, EC 2.7.2.1
   ATP + Acetate ⇌ ADP + Acetylphosphate  (cytosol)
   Genes: AP028031_1_1920

4. ATP:propanoate phosphotransferase, EC 2.7.2.15, 2.7.2.1
   ATP + Propionate ⇌ ADP + Propionyl phosphate  (cytosol)
   Genes: AP028031_1_1920